# Biosynthesis of nucleotide sugars - Azospira restricta
KEGG pathway ares01250
Organism: Azospira restricta (Prokaryotes > Bacteria > Betaproteobacteria > Azospira)
The steps and any description are KEGG's general ones. This genome's genes are matched to them by orthology.
Class: Pathway map

[UDP-MurNAc biosynthesis, Fru-6P => UDP-MurNAc (module M00995, complete in this genome)]
1) D-Fructose 6-phosphate => D-Glucosamine 6-phosphate. L-Glutamine + D-Fructose 6-phosphate <=> L-Glutamate + D-Glucosamine 6-phosphate (R00768, EC 2.6.1.16). Catalysed by glutamine---fructose-6-phosphate transaminase (isomerizing): glmS (IWH25_05810).
2) D-Glucosamine 6-phosphate => alpha-D-Glucosamine 1-phosphate. alpha-D-Glucosamine 1-phosphate <=> D-Glucosamine 6-phosphate (R02060, EC 5.4.2.10). Catalysed by phosphoglucosamine mutase: glmM (IWH25_16030).
3) alpha-D-Glucosamine 1-phosphate => N-Acetyl-alpha-D-glucosamine 1-phosphate. Acetyl-CoA + alpha-D-Glucosamine 1-phosphate <=> CoA + N-Acetyl-alpha-D-glucosamine 1-phosphate (R05332, EC 2.3.1.157). Catalysed by bifunctional UDP-N-acetylglucosamine pyrophosphorylase / glucosamine-1-phosphate N-acetyltransferase: glmU (IWH25_05805).
4) N-Acetyl-alpha-D-glucosamine 1-phosphate => UDP-N-acetyl-alpha-D-glucosamine. UTP + N-Acetyl-alpha-D-glucosamine 1-phosphate <=> Diphosphate + UDP-N-acetyl-alpha-D-glucosamine (R00416, EC 2.7.7.23). Catalysed by bifunctional UDP-N-acetylglucosamine pyrophosphorylase / glucosamine-1-phosphate N-acetyltransferase: glmU.
5) UDP-N-acetyl-alpha-D-glucosamine => UDP-N-acetyl-3-(1-carboxyvinyl)-D-glucosamine. Phosphoenolpyruvate + UDP-N-acetyl-alpha-D-glucosamine <=> UDP-N-acetyl-3-(1-carboxyvinyl)-D-glucosamine + Orthophosphate (R00660, EC 2.5.1.7). Catalysed by UDP-N-acetylglucosamine 1-carboxyvinyltransferase: murA (IWH25_18425).
6) UDP-N-acetyl-3-(1-carboxyvinyl)-D-glucosamine => UDP-N-acetylmuramate. UDP-N-acetylmuramate + NAD+ <=> UDP-N-acetyl-3-(1-carboxyvinyl)-D-glucosamine + NADH + H+ (R03191, EC 1.3.1.98). Catalysed by UDP-N-acetylmuramate dehydrogenase: murB (IWH25_03395). Alternatively: UDP-N-acetylmuramate + NADP+ <=> UDP-N-acetyl-3-(1-carboxyvinyl)-D-glucosamine + NADPH + H+ (R03192, EC 1.3.1.98). Catalysed by UDP-N-acetylmuramate dehydrogenase: murB.

[ADP-LDmanHep biosynthesis, sedoheptulose-7P => ADP-LDmanHep (module M00064, complete in this genome)]
1) Sedoheptulose 7-phosphate <=> D-glycero-beta-D-manno-Heptose 7-phosphate (R05645, EC 5.3.1.28). Catalysed by D-sedoheptulose 7-phosphate isomerase: IWH25_01525, IWH25_18750.
2) D-glycero-beta-D-manno-Heptose 7-phosphate => D-glycero-beta-D-manno-Heptose 1,7-bisphosphate. ATP + D-glycero-beta-D-manno-Heptose 7-phosphate <=> ADP + D-glycero-beta-D-manno-Heptose 1,7-bisphosphate (R05646, EC 2.7.1.167). Catalysed by D-glycero-beta-D-manno-heptose-7-phosphate kinase: rfaE1 (IWH25_10055).
3) D-glycero-beta-D-manno-Heptose 1,7-bisphosphate => D-glycero-beta-D-manno-Heptose 1-phosphate. D-glycero-beta-D-manno-Heptose 1,7-bisphosphate + H2O <=> D-glycero-beta-D-manno-Heptose 1-phosphate + Orthophosphate (R05647, EC 3.1.3.82). Catalysed by D-glycero-D-manno-heptose 1,7-bisphosphate phosphatase: gmhB (IWH25_00700), gmhB (IWH25_01545).
4) D-glycero-beta-D-manno-Heptose 1-phosphate => ADP-D-glycero-beta-D-manno-heptose. ATP + D-glycero-beta-D-manno-Heptose 1-phosphate <=> Diphosphate + ADP-D-glycero-beta-D-manno-heptose (R05644, EC 2.7.7.70). Catalysed by D-glycero-beta-D-manno-heptose 1-phosphate adenylyltransferase: rfaE2 (IWH25_18795).
5) ADP-D-glycero-beta-D-manno-heptose <=> ADP-L-glycero-beta-D-manno-heptose (R05176, EC 5.1.3.20). Catalysed by ADP-L-glycero-D-manno-heptose 6-epimerase: rfaD (IWH25_10060).

[CMP-KDO biosynthesis, ribulose-5P => CMP-KDO (module M00063, complete in this genome)]
1) D-Ribulose 5-phosphate => D-Arabinose 5-phosphate. D-Arabinose 5-phosphate <=> D-Ribulose 5-phosphate (R01530, EC 5.3.1.13). Catalysed by arabinose-5-phosphate isomerase: IWH25_07675.
2) D-Arabinose 5-phosphate => 3-Deoxy-D-manno-octulosonate 8-phosphate. 3-Deoxy-D-manno-octulosonate 8-phosphate + Orthophosphate <=> Phosphoenolpyruvate + D-Arabinose 5-phosphate + H2O (R03254, EC 2.5.1.55). Catalysed by 2-dehydro-3-deoxyphosphooctonate aldolase (KDO 8-P synthase): kdsA (IWH25_14420).
3) 3-Deoxy-D-manno-octulosonate 8-phosphate => 3-Deoxy-D-manno-octulosonate. 3-Deoxy-D-manno-octulosonate 8-phosphate + H2O <=> 3-Deoxy-D-manno-octulosonate + Orthophosphate (R03350, EC 3.1.3.45). Catalysed by 3-deoxy-D-manno-octulosonate 8-phosphate phosphatase (KDO 8-P phosphatase): IWH25_07670.
4) 3-Deoxy-D-manno-octulosonate => CMP-3-deoxy-D-manno-octulosonate. CTP + 3-Deoxy-D-manno-octulosonate <=> Diphosphate + CMP-3-deoxy-D-manno-octulosonate (R03351, EC 2.7.7.38). Catalysed by 3-deoxy-manno-octulosonate cytidylyltransferase (CMP-KDO synthetase): kdsB (IWH25_08760).

[dTDP-L-Rha biosynthesis, Glc-1P => dTDP-L-Rha (module M00793, complete in this genome)]
1) D-Glucose 1-phosphate => dTDP-glucose. dTTP + D-Glucose 1-phosphate <=> Diphosphate + dTDP-glucose (R02328, EC 2.7.7.24). Catalysed by glucose-1-phosphate thymidylyltransferase: rfbA (IWH25_01560).
2) dTDP-glucose => dTDP-4-oxo-6-deoxy-D-glucose. dTDP-glucose <=> dTDP-4-oxo-6-deoxy-D-glucose + H2O (R06513, EC 4.2.1.46). Catalysed by dTDP-glucose 4,6-dehydratase: rfbB (IWH25_01585).
3) dTDP-4-oxo-6-deoxy-D-glucose <=> dTDP-4-dehydro-beta-L-rhamnose (R06514, EC 5.1.3.13). Catalysed by dTDP-4-dehydrorhamnose 3,5-epimerase: rfbC (IWH25_01555).
4) dTDP-4-dehydro-beta-L-rhamnose => dTDP-L-rhamnose. dTDP-L-rhamnose + NADP+ <=> dTDP-4-dehydro-beta-L-rhamnose + NADPH + H+ (R02777, EC 1.1.1.133). Catalysed by dTDP-4-dehydrorhamnose reductase: rfbD (IWH25_01580).

[GDP-DDmanHep biosynthesis, sedoheptulose-7P => GDP-DDmanHep (module M01028, complete in this genome)]
1) Sedoheptulose 7-phosphate <=> D-glycero-alpha-D-manno-Heptose 7-phosphate (R09769, EC 5.3.1.28). Catalysed by D-sedoheptulose 7-phosphate isomerase: IWH25_01525, IWH25_18750.
2) D-glycero-alpha-D-manno-Heptose 7-phosphate => D-glycero-alpha-D-manno-Heptose 1,7-bisphosphate. D-glycero-alpha-D-manno-Heptose 7-phosphate + ATP <=> D-glycero-alpha-D-manno-Heptose 1,7-bisphosphate + ADP (R09770, EC 2.7.1.168). Catalysed by D-glycero-alpha-D-manno-heptose-7-phosphate kinase: IWH25_01535.
3) D-glycero-alpha-D-manno-Heptose 1,7-bisphosphate => D-glycero-alpha-D-manno-Heptose 1-phosphate. D-glycero-alpha-D-manno-Heptose 1,7-bisphosphate + H2O <=> D-glycero-alpha-D-manno-Heptose 1-phosphate + Orthophosphate (R09771, EC 3.1.3.83). Catalysed by D-glycero-D-manno-heptose 1,7-bisphosphate phosphatase: gmhB.
4) D-glycero-alpha-D-manno-Heptose 1-phosphate => GDP-D-glycero-alpha-D-manno-heptose. D-glycero-alpha-D-manno-Heptose 1-phosphate + GTP <=> GDP-D-glycero-alpha-D-manno-heptose + Diphosphate (R09772, EC 2.7.7.71). Catalysed by D-glycero-alpha-D-manno-heptose 1-phosphate guanylyltransferase: IWH25_01540.

[GDP-Man biosynthesis, Fru-6P => GDP-Man (module M01000, complete in this genome)]
1) D-Fructose 6-phosphate <=> D-Mannose 6-phosphate. D-Mannose 6-phosphate <=> D-Fructose 6-phosphate (R00772, EC 5.3.1.8). Catalysed by mannose-1-phosphate guanylyltransferase / mannose-6-phosphate isomerase: IWH25_01575.
2) D-Mannose 6-phosphate <=> D-Mannose 1-phosphate (R01818, EC 5.4.2.8). Catalysed by phosphomannomutase / phosphoglucomutase: IWH25_08125.
3) D-Mannose 1-phosphate => GDP-mannose. GTP + D-Mannose 1-phosphate <=> Diphosphate + GDP-mannose (R00885, EC 2.7.7.13). Catalysed by mannose-1-phosphate guanylyltransferase / mannose-6-phosphate isomerase: IWH25_01575.

[GDP-L-Fuc biosynthesis, GDP-Man => GDP-L-Fuc (module M01016, complete in this genome)]
1) GDP-mannose => GDP-4-dehydro-6-deoxy-D-mannose. GDP-mannose <=> GDP-4-dehydro-6-deoxy-D-mannose + H2O (R00888, EC 4.2.1.47). Catalysed by GDPmannose 4,6-dehydratase: gmd (IWH25_01570).
2) GDP-4-dehydro-6-deoxy-D-mannose => GDP-L-fucose. GDP-L-fucose + NADP+ <=> GDP-4-dehydro-6-deoxy-D-mannose + NADPH + H+ (R05692, EC 1.1.1.271). Catalysed by GDP-L-fucose synthase: IWH25_01565.

[UDP-MurNAc biosynthesis, anhMurNAc => UDP-MurNAc (module M00996, partly present)]
1) 1,6-Anhydro-N-acetyl-beta-muramate => N-Acetylmuramic acid 6-phosphate. Reaction R12755. No gene is listed for this step.
2) N-Acetylmuramic acid 6-phosphate => N-Acetylmuramate. N-Acetylmuramic acid 6-phosphate + H2O <=> N-Acetylmuramate + Orthophosphate (R11785, EC 3.1.3.105). Catalysed by N-acetyl-D-muramate 6-phosphate phosphatase: IWH25_09980.
3) N-Acetylmuramate => N-Acetylmuramic acid alpha-1-phosphate. N-Acetylmuramate + ATP <=> N-Acetylmuramic acid alpha-1-phosphate + ADP (R11024, EC 2.7.1.221). Catalysed by N-acetylmuramate 1-kinase: IWH25_00365.
4) N-Acetylmuramic acid alpha-1-phosphate => UDP-N-acetylmuramate. N-Acetylmuramic acid alpha-1-phosphate + UTP <=> UDP-N-acetylmuramate + Diphosphate (R11025, EC 2.7.7.99). Catalysed by N-acetyl-alpha-D-muramate 1-phosphate uridylyltransferase: IWH25_00370.

[UDP-Glc biosynthesis, Glc => UDP-Glc (module M00549, partly present)]
1) alpha-D-Glucose => alpha-D-Glucose 6-phosphate. Reaction R01786 or R02189. No gene is listed for this step.
2) alpha-D-Glucose 6-phosphate => D-Glucose 1-phosphate. D-Glucose 1-phosphate <=> alpha-D-Glucose 6-phosphate (R00959, EC 5.4.2.2). Catalysed by phosphomannomutase / phosphoglucomutase: IWH25_08125.
3) D-Glucose 1-phosphate => UDP-glucose. UTP + D-Glucose 1-phosphate <=> Diphosphate + UDP-glucose (R00289, EC 2.7.7.9). Catalysed by UTP--glucose-1-phosphate uridylyltransferase: galU (IWH25_13085).

[UDP-Xyl/L-Ara biosynthesis, UDP-Glc => UDP-Xyl => UDP-L-Ala (module M00997, partly present)]
1) UDP-glucose => UDP-glucuronate. UDP-glucose + H2O + 2 NAD+ <=> UDP-glucuronate + 2 NADH + 2 H+ (R00286, EC 1.1.1.22). Catalysed by UDPglucose 6-dehydrogenase: IWH25_01590.
2) UDP-glucuronate => UDP-D-xylose. UDP-glucuronate <=> UDP-D-xylose + CO2 (R01384, EC 4.1.1.35). Catalysed by UDP-glucuronate decarboxylase: IWH25_01550.
3) UDP-D-xylose <=> UDP-L-arabinose. Reaction R01473. No gene is listed for this step.

[CMP-Leg5Ac7Ac biosynthesis, UDP-BacNAc4NAc => CMP-Leg5Ac7Ac (module M01011, partly present)]
1) UDP-N,N'-diacetylbacillosamine => 2,4-Diacetamido-2,4,6-trideoxy-D-mannopyranose. UDP-N,N'-diacetylbacillosamine + H2O <=> UDP + 2,4-Diacetamido-2,4,6-trideoxy-D-mannopyranose (R10187, EC 3.2.1.184). Catalysed by GDP/UDP-N,N'-diacetylbacillosamine 2-epimerase (hydrolysing): neuC (IWH25_01420).
2) 2,4-Diacetamido-2,4,6-trideoxy-D-mannopyranose => N,N'-Diacetyllegionaminate. 2,4-Diacetamido-2,4,6-trideoxy-D-mannopyranose + Phosphoenolpyruvate + H2O <=> N,N'-Diacetyllegionaminate + Orthophosphate (R10304, EC 2.5.1.101). Catalysed by N,N'-diacetyllegionaminate synthase: neuB (IWH25_01425).
3) N,N'-Diacetyllegionaminate => CMP-N,N'-diacetyllegionaminate. Reaction R10182. No gene is listed for this step.

[Further reactions]
- CDP-4-dehydro-6-deoxy-D-glucose => CDP-4-dehydro-3,6-dideoxy-D-glucose. CDP-4-dehydro-3,6-dideoxy-D-glucose + NAD+ + H2O <=> CDP-4-dehydro-6-deoxy-D-glucose + NADH + H+ (R03391, EC 1.17.1.1). Catalysed by CDP-4-dehydro-6-deoxyglucose reductase, E3: IWH25_02360.
- CDP-4-dehydro-6-deoxy-D-glucose => CDP-4-dehydro-3,6-dideoxy-D-glucose. CDP-4-dehydro-3,6-dideoxy-D-glucose + NADP+ + H2O <=> CDP-4-dehydro-6-deoxy-D-glucose + NADPH + H+ (R03392, EC 1.17.1.1). Catalysed by CDP-4-dehydro-6-deoxyglucose reductase, E3: IWH25_02360.
- UDP-glucose <=> UDP-alpha-D-galactose (R00291, EC 5.1.3.2). Catalysed by UDP-glucose 4-epimerase: galE (IWH25_01595).
- alpha-D-Glucose 6-phosphate <=> D-Fructose 6-phosphate (R13199, EC 5.3.1.9). Catalysed by glucose-6-phosphate isomerase: pgi (IWH25_06895).
- N-Acetyl-D-glucosamine => N-Acetyl-alpha-D-glucosamine 1-phosphate. N-Acetyl-D-glucosamine + ATP <=> N-Acetyl-alpha-D-glucosamine 1-phosphate + ADP (R08968, EC 2.7.1.162, 2.7.1.-). Catalysed by N-acetylmuramate 1-kinase: IWH25_00365.
- D-Fructose => D-Fructose 6-phosphate. ATP + D-Fructose <=> ADP + D-Fructose 6-phosphate (R00760, EC 2.7.1.4). Catalysed by fructokinase: IWH25_03355.

[Modules complete in this genome]
- CMP-KDO biosynthesis, ribulose-5P => CMP-KDO (M00063)
- ADP-LDmanHep biosynthesis, sedoheptulose-7P => ADP-LDmanHep (M00064)
- dTDP-L-Rha biosynthesis, Glc-1P => dTDP-L-Rha (M00793)
- UDP-GlcNAc biosynthesis, prokaryotes, Fru-6P => UDP-GlcNAc (M00909)
- UDP-MurNAc biosynthesis, Fru-6P => UDP-MurNAc (M00995)
- GDP-L-Fuc biosynthesis, GDP-Man => GDP-L-Fuc (M01016)
- GDP-DDmanHep biosynthesis, sedoheptulose-7P => GDP-DDmanHep (M01028)
- GDP-Man biosynthesis, Fru-6P => GDP-Man (M01000)
